One subsystem of AGORA2 Helicobacter pylori Hp A 5, a genome-scale metabolic model of Helicobacter pylori Hp A 5, version 2.01: 18 reactions and 2 genes.
Reactions are grouped by the subsystem they have in other AGORA2 strains.

1. Hydrolysis of L-alanyl-L-aspartate, EC 3.4.11.23
   L-alanyl-L-aspartate + Water <-> L-alanine + L-aspartate  (cytoplasm)
   Genes: AYS52_RS06205 or AYS52_RS03580

2. Hydrolysis of L-alanyl-L-glutamine, EC 3.4.11.23
   L-alanyl-L-glutamine + Water <-> L-alanine + L-glutamine  (cytoplasm)
   Genes: AYS52_RS06205 or AYS52_RS03580

3. Hydrolysis of L-alanyl-L-glutamate, EC 3.4.11.23
   L-alanyl-L-glutamate + Water <-> L-alanine + L-glutamate  (cytoplasm)
   Genes: AYS52_RS06205 or AYS52_RS03580

4. Hydrolysis of L-alanylglycine, EC 3.4.11.23
   L-alanylglycine + Water <-> L-alanine + Glycine  (cytoplasm)
   Genes: AYS52_RS06205 or AYS52_RS03580

5. Hydrolysis of L-alanyl-L-histidine, EC 3.4.11.23
   L-alanyl-L-histidine + Water <-> L-alanine + L-histidine  (cytoplasm)
   Genes: AYS52_RS06205 or AYS52_RS03580

6. Hydrolysis of L-alanyl-L-leucine, EC 3.4.11.23
   L-alanyl-L-leucine + Water <-> L-alanine + L-leucine  (cytoplasm)
   Genes: AYS52_RS06205 or AYS52_RS03580

7. Hydrolysis of L-alanyl-L-threonine, EC 3.4.11.23
   L-alanyl-L-threonine + Water <-> L-alanine + L-threonine  (cytoplasm)
   Genes: AYS52_RS06205 or AYS52_RS03580

8. Hydrolysis of L-methionyl-L-alanine, EC 3.4.11.23
   Water + L-methionyl-L-alanine <-> L-alanine + L-methionine  (cytoplasm)
   Genes: AYS52_RS06205 or AYS52_RS03580

9. Hydrolysis of Glycyl-L-methionine, EC 3.4.11.23
   Glycyl-L-methionine + Water <-> Glycine + L-methionine  (cytoplasm)
   Genes: AYS52_RS06205 or AYS52_RS03580

10. Hydrolysis of Glycyl-L-asparagine, EC 3.4.11.23
   Glycyl-L-asparagine + Water <-> L-asparagine + Glycine  (cytoplasm)
   Genes: AYS52_RS06205 or AYS52_RS03580

11. Hydrolysis of Glycyl-L-aspartate, EC 3.4.11.23
   Glycyl-L-aspartate + Water <-> L-aspartate + Glycine  (cytoplasm)
   Genes: AYS52_RS06205 or AYS52_RS03580

12. Hydrolysis of Glycyl-L-glutamine, EC 3.4.11.23
   Glycyl-L-glutamine + Water <-> L-glutamine + Glycine  (cytoplasm)
   Genes: AYS52_RS06205 or AYS52_RS03580

13. Hydrolysis of Glycyl-L-glutamate, EC 3.4.11.23
   Glycyl-L-glutamate + Water <-> L-glutamate + Glycine  (cytoplasm)
   Genes: AYS52_RS06205 or AYS52_RS03580

14. Hydrolysis of Glycylleucine, EC 3.4.11.2
   Glycylleucine + Water <-> Glycine + L-leucine  (cytoplasm)
   Genes: AYS52_RS06205 or AYS52_RS03580

15. Hydrolysis of Glycylphenylalanine, EC 3.4.11.2
   Glycylphenylalanine + Water <-> Glycine + L-phenylalanine  (cytoplasm)
   Genes: AYS52_RS06205 or AYS52_RS03580

16. Hydrolysis of Prolylglycine, EC 3.4.13.18
   Glycylproline + Water <-> Glycine + L-proline  (cytoplasm)
   Genes: AYS52_RS06205 or AYS52_RS03580

17. Hydrolysis of Glycyl-L-tyrosine, EC 3.4.11.23
   Glycyl-L-tyrosine + Water <-> Glycine + L-tyrosine  (cytoplasm)
   Genes: AYS52_RS06205 or AYS52_RS03580

18. Gly-Cys aminopeptidase
   Gly-Cys + Water -> L-cysteine + Glycine  (cytoplasm)
   Genes: AYS52_RS06205 or AYS52_RS03580

Subsystem: Peptide metabolism